Ascorbate and aldarate metabolism in Streptococcus criceti
Subsystem of Streptococcus_criceti_MAG_01_testmultiplegenomes (TheMEMOLab/SalmonMicrobialGenomeAtlas_SMGA), a genome-scale metabolic model of Streptococcus criceti. It holds 3 reactions and 2 genes.
The model file names no subsystems; reactions are grouped by the subsystem or pathway that their identifiers have in BiGG, VMH, KEGG or MetaCyc, so a group may be only a fragment of its pathway.

reaction | equation | compartment | EC | gene rule | PMID
D Glucarate hydro lyase | D-Glucarate => H2O + 5-Dehydro-4-deoxy-D-glucarate | cytosol | 4.2.1.40 | Streptococcus_criceti_MAG_01__testmultiplegenomes.RAST.CDS.115 | -
R07677 | H2O + L-ascorbate-6-phosphate => 3-keto-L-gulonate-6-phosphate | cytosol | 3.1.1.- | Streptococcus_criceti_MAG_01__testmultiplegenomes.RAST.CDS.455 | -
D glucarate hydro lyase | D-Glucarate => H2O + 2dh3dglc | cytosol | 4.2.1.40 | Streptococcus_criceti_MAG_01__testmultiplegenomes.RAST.CDS.115 | -

Genes: Streptococcus_criceti_MAG_01__testmultiplegenomes.RAST.CDS.115, Streptococcus_criceti_MAG_01__testmultiplegenomes.RAST.CDS.455